# Cardiolipin Biosynthesis CL(i-13:0/18:2(9Z,11Z)/i-19:0/25:0) (SMP0242224)

Organism: Homo sapiens
Category: Metabolite Pathway / Metabolic

## Description
Cardiolipin (CL) is an important component of the inner mitochondrial membrane where it constitutes about 20% of the total lipid composition. It is essential for the optimal function of numerous enzymes that are involved in mitochondrial energy metabolism (Wikipedia). Cardiolipin biosynthesis occurs mainly in the mitochondria, but there also exists an alternative synthesis route for CDP-diacylglycerol that takes place in the endoplasmic reticulum. This second route may supplement this pathway. All membrane-localized enzymes are coloured dark green in the image. First, dihydroxyacetone phosphate (or glycerone phosphate) from glycolysis is used by the cytosolic enzyme glycerol-3-phosphate dehydrogenase [NAD(+)] to synthesize sn-glycerol 3-phosphate. Second, the mitochondrial outer membrane enzyme glycerol-3-phosphate acyltransferase esterifies an acyl-group to the sn-1 position of sn-glycerol 3-phosphate to form 1-acyl-sn-glycerol 3-phosphate (lysophosphatidic acid or LPA). Third, the enzyme 1-acyl-sn-glycerol-3-phosphate acyltransferase converts LPA into phosphatidic acid (PA or 1,2-diacyl-sn-glycerol 3-phosphate) by esterifying an acyl-group to the sn-2 position of the glycerol backbone. PA is then transferred to the inner mitochondrial membrane to continue cardiolipin synthesis. Fourth, magnesium-dependent phosphatidate cytidylyltransferase catalyzes the conversion of PA into CDP-diacylglycerol. Fifth, CDP-diacylglycerol--glycerol-3-phosphate 3-phosphatidyltransferase synthesizes phosphatidylglycerophosphate (PGP). Sixth, phosphatidylglycerophosphatase and protein-tyrosine phosphatase dephosphorylates PGP to form phosphatidylglycerol (PG). Last, cardiolipin synthase catalyzes the synthesis of cardiolipin by transferring a phosphatidyl group from a second CDP-diacylglycerol to PG. It requires a divalent metal cation cofactor.

## Reactions among these elements
1. Dihydroxyacetone phosphate + NADH => Glycerol 3-phosphate + NAD; catalysed by Glycerol-3-phosphate dehydrogenase [NAD(+)], cytoplasmic (GPD1)
2. Isotridecanoyl-CoA + Glycerol 3-phosphate => Coenzyme A + LysoPA(i-13:0/0:0); catalysed by Glycerol-3-phosphate acyltransferase (GPAM)
3. LysoPA(i-13:0/0:0) + (9Z,11Z)-Octadecadienoyl-CoA => PA(i-13:0/18:2(9Z,11Z)) + Coenzyme A; catalysed by 1-Acyl-sn-glycerol-3-phosphate acyltransferase epsilon (AGPAT5)
4. Cytidine triphosphate + PA(i-13:0/18:2(9Z,11Z)) => Pyrophosphate + CDP-DG(i-13:0/18:2(9Z,11Z)); catalysed by Phosphatidate cytidylyltransferase 2 (CDS2)
5. CDP-DG(i-13:0/18:2(9Z,11Z)) + Glycerol 3-phosphate => PGP(i-13:0/18:2(9Z,11Z)) + Cytidine monophosphate; catalysed by CDP-diacylglycerol--glycerol-3-phosphate 3-phosphatidyltransferase, mitochondrial (PGS1)

## Proteins
Glycerol-3-phosphate dehydrogenase [NAD(+)], cytoplasmic (GPD1, P21695); 1-Acyl-sn-glycerol-3-phosphate acyltransferase epsilon (AGPAT5, Q9NUQ2); Phosphatidate cytidylyltransferase 2 (CDS2, O95674); CDP-diacylglycerol--glycerol-3-phosphate 3-phosphatidyltransferase, mitochondrial (PGS1, Q32NB8); Phosphatidylglycerophosphatase and protein-tyrosine phosphatase 1 (PTPMT1, Q8WUK0); Cardiolipin synthase (CRLS1, Q9UJA2); Glycerol-3-phosphate acyltransferase

## Genes in the diagram
GPAM

## Metabolites
(9Z,11Z)-Octadecadienoyl-CoA; CDP-DG(i-13:0/18:2(9Z,11Z)); Coenzyme A; Cytidine monophosphate; Cytidine triphosphate; Dihydroxyacetone phosphate; Glycerol 3-phosphate; Hydrogen Ion; Isotridecanoyl-CoA; LysoPA(i-13:0/0:0); NAD; NADH; PA(i-13:0/18:2(9Z,11Z)); PG(16:0/16:0); PGP(i-13:0/18:2(9Z,11Z)); Phosphate; Pyrophosphate; Water

## References
PMID 16678169, PMID 21173190, PMID 22409430, PMID 16460752, PMID 24549054, PMID 7772607, PMID 14702039, PMID 17974005